One subsystem of AGORA2 Staphylococcus epidermidis VCU125, a genome-scale metabolic model of Staphylococcus epidermidis VCU125, version 2.01: 29 reactions and 48 genes.

1. aldehyde dehydrogenase (aminoacetaldehyde, nad[c]), EC 1.2.1.3
   Aminoacetaldehyde + H2O + NAD+ <-> Glycine + 2 H+ + NADH  (cytosol)
   Genes: EQW00_RS04095 [WP_001832742.1] or WP_002489491.1 or SEVCU125_RS00900 or EQW00_RS04705 [WP_001830423.1] or SEVCU125_RS08130 or WP_002489484.1

2. Acyl-CoA hydrolase
   Acyl coenzyme A + H2O <-> R total + CoA + 2 H+  (cytosol)
   Genes: SEVCU125_RS00700

3. acetoin dehydrogenase, EC 1.1.1.5
   (R)-Acetoin + NAD+ -> Diacetyl + H+ + NADH  (cytosol)
   Genes: SEVCU125_RS04020

4. (R)-Acetoin racemase
   (R)-Acetoin <-> (S)-Acetoin  (cytosol)
   Genes: SEVCU125_RS05070 or rpe [WP_001830173.1]

5. 2-Oxogluterate synthase, EC 1.2.4.2, 1.8.1.4, 2.3.1.61
   CO2 + NADH + Succinyl-CoA -> 2-Oxoglutarate + CoA + NAD+  (cytosol)
   Genes: SEVCU125_RS02615 or SEVCU125_RS02620

6. alcohol dehydrogenase (glycerol), EC 1.1.1.1
   D-Glyceraldehyde + H+ + NADH <-> Glycerol + NAD+  (cytosol)
   Genes: SEVCU125_RS07650 or WP_002484496.1 or SEVCU125_RS04905

7. Dihydroxyacetone phosphotransferase, EC 2.7.1.121
   glycerone + Phosphoenolpyruvate -> Dihydroxyacetone phosphate + Pyruvate  (cytosol)
   Genes: SEVCU125_RS10760 or SEVCU125_RS10760 or SEVCU125_RS10755 or SEVCU125_RS10750

8. 2-aceto-2-hydroxybutanoate synthase, EC 2.2.1.6
   2-Oxobutanoate + H+ + Pyruvate -> (S)-2-Aceto-2-hydroxybutanoate + CO2  (cytosol)
   Genes: EQW00_RS04440 [WP_001830009.1] or alsS [WP_001830666.1]

9. D-Lactate Dehydrogenase, EC 1.1.1.28
   D-lactate + NAD+ <-> H+ + NADH + Pyruvate  (cytosol)
   Genes: (SEVCU125_RS10855 or SEVCU125_RS00390) or (SEVCU125_RS00390 or SEVCU125_RS10855)

10. pyruvate formate lyase, EC 2.3.1.54
   CoA + Pyruvate -> Acetyl-CoA + Formate  (cytosol)
   Genes: SEVCU125_RS10645 or SEVCU125_RS10650

11. acetaldehyde dehydrogenase (acetylating), EC 1.2.1.10
   Acetaldehyde + CoA + NAD+ <-> Acetyl-CoA + H+ + NADH  (cytosol)
   Genes: SEVCU125_RS04905

12. Acetyl-CoA:carbon-dioxide ligase (ADP-forming), EC 6.4.1.2
   Acetyl-CoA + Carboxybiotin-carboxyl-carrier protein -> Holocarboxylase (biotin covalent bound to Lys residue of apoC) + Malonyl-CoA  (cytosol)
   Genes: SEVCU125_RS04615 and SEVCU125_RS04620

13. phosphotransacetylase, EC 2.3.1.8
   Acetyl-CoA + phosphate <-> Acetyl phosphate + CoA  (cytosol)
   Genes: pta [WP_001832032.1] or SEVCU125_RS07990

14. acetate kinase, EC 2.7.2.1
   Acetate + ATP <-> Acetyl phosphate + ADP  (cytosol)
   Genes: WP_002489439.1 or SEVCU125_RS02075

15. acylphosphatase (2), EC 3.6.1.7
   Acetyl phosphate + H2O -> Acetate + H+ + phosphate  (cytosol)
   Genes: SEVCU125_RS10130

16. Pyrophosphate:acetate phosphotransferase
   Acetate + Diphosphate -> Acetyl phosphate + phosphate  (cytosol)
   Genes: SEVCU125_RS10715 or WP_000036757.1 or arcC [WP_001830533.1] or SEVCU125_RS09855

17. pyruvate oxidase, EC 1.2.2.2
   H2O + Pyruvate + Ubiquinone-8 -> Acetate + CO2 + Ubiquinol-8  (cytosol)
   Genes: SEVCU125_RS10945 or SEVCU125_RS10945

18. pyruvate decarboxylase, EC 4.1.1.1
   H+ + Pyruvate -> Acetaldehyde + CO2  (cytosol)
   Genes: (EQW00_RS01655 [WP_002456741.1] or SEVCU125_RS04085) or (SEVCU125_RS04085 or EQW00_RS01655 [WP_002456741.1])

19. pyruvate oxidase, EC 1.2.3.3
   H+ + O2 + phosphate + Pyruvate -> Acetyl phosphate + CO2 + Hydrogen peroxide  (cytosol)
   Genes: EQW00_RS02175 [WP_001832342.1]

20. Lactaldehyde Dehydrogenase, EC 1.2.1.22
   H2O + (S)-lactaldehyde + NAD+ -> 2 H+ + L-lactate + NADH  (cytosol)
   Genes: SEVCU125_RS00380 or SEVCU125_RS00360

21. S lactate acetaldehyde lyase formate forming
   L-lactate -> Acetaldehyde + Formate  (cytosol)
   Genes: SEVCU125_RS09710

22. L-Lactate dehydrogenase, irreversible
   2 Ferricytochrome c + L-lactate -> 2 Ferrocytochrome C + 2 H+ + Pyruvate  (cytosol)
   Genes: SEVCU125_RS01215 or EQW00_RS01975 [WP_001830650.1]

23. L-Lactate dehydrogenase (ubiquinone), EC 1.1.2.3
   L-lactate + Ubiquinone-8 -> Pyruvate + Ubiquinol-8  (cytosol)
   Genes: EQW00_RS01975 [WP_001830650.1] or SEVCU125_RS01215

24. L-Lactate dehydrogenase (menaquinone), EC 1.1.2.3
   L-lactate + Menaquinone 8 -> Menaquinol 8 + Pyruvate  (cytosol)
   Genes: EQW00_RS01975 [WP_001830650.1] or SEVCU125_RS01215

25. Malic Enzyme (NADP), EC 1.1.1.40
   L-malate + NADP+ -> CO2 + NADPH + Pyruvate  (cytosol)
   Genes: SEVCU125_RS04610

26. D-Lactate dehydrogenase irreversible, EC 1.1.2.4, 1.1.2.5
   2 Ferricytochrome c + D-lactate -> 2 Ferrocytochrome C + 2 H+ + Pyruvate  (cytosol)
   Genes: SEVCU125_RS10855 or SEVCU125_RS00390

27. Hydroxyacylglutathione Hydrolase, EC 3.1.2.6
   H2O + (R)-S-lactoylglutathionate(1-) -> Reduced glutathione + H+ + D-lactate  (cytosol)
   Genes: EQW00_RS06525 [WP_001831016.1] or SEVCU125_RS01545

28. Lactoylglutathione Lyase, EC 4.4.1.5
   Reduced glutathione + methylglyoxal -> (R)-S-lactoylglutathionate(1-)  (cytosol)
   Genes: EQW00_RS07195 [WP_002456519.1]

29. D-lactate dehydrogenase, EC 1.1.2.4
   D-lactate + Ubiquinone-8 -> Pyruvate + Ubiquinol-8  (cytosol)
   Genes: SEVCU125_RS10855 or SEVCU125_RS00390

Genes: EQW00_RS04095, WP_002489491.1, SEVCU125_RS00900, EQW00_RS04705, SEVCU125_RS08130, WP_002489484.1, SEVCU125_RS04905, SEVCU125_RS04615, SEVCU125_RS04620, EQW00_RS04440, alsS, WP_002489439.1, SEVCU125_RS02075, SEVCU125_RS00700, SEVCU125_RS04020, SEVCU125_RS05070, rpe, SEVCU125_RS10130, SEVCU125_RS02615, SEVCU125_RS02620, SEVCU125_RS07650, WP_002484496.1, SEVCU125_RS10760, SEVCU125_RS10755, SEVCU125_RS10750, SEVCU125_RS10855, SEVCU125_RS00390, EQW00_RS06525, SEVCU125_RS01545, SEVCU125_RS09710, SEVCU125_RS00380, SEVCU125_RS00360, EQW00_RS07195, SEVCU125_RS01215, EQW00_RS01975, SEVCU125_RS04610, SEVCU125_RS10645, SEVCU125_RS10650, SEVCU125_RS10945, SEVCU125_RS10715, WP_000036757.1, arcC, SEVCU125_RS09855, pta, SEVCU125_RS07990, EQW00_RS01655, SEVCU125_RS04085, EQW00_RS02175

Subsystem: Pyruvate metabolism